Inositol phosphate metabolism in Saccharomyces cerevisiae S288C
Subsystem of Published model iMM904, a genome-scale metabolic model of Saccharomyces cerevisiae S288C. It holds 7 reactions and 3 genes.
The model file names no subsystems; reactions are grouped by the subsystem or pathway that their identifiers have in BiGG, VMH, KEGG or MetaCyc, so a group may be only a fragment of its pathway.

reaction | equation | compartment | EC | gene rule | PMID
inositol 1 4 5 triphosphate 6 kinase nucleus | ATP + 1D myo Inositol 1 4 5 trisphosphate => ADP + H + 1D myo Inositol 1 4 5 6 tetrakisphosphate | nucleus | - | ARG82 [YDR173C] | -
inositol 1 4 5 6 tetrakisphosphate 3 kinase nucleus | ATP + 1D myo Inositol 1 4 5 6 tetrakisphosphate => ADP + H + 1D myo Inositol 1 3 4 5 6 pentakisphosphate | nucleus | - | ARG82 [YDR173C] | -
inositol 1 4 5 trisphosphate 3 kinase nucleus | ATP + 1D myo Inositol 1 4 5 trisphosphate => ADP + H + 1D myo Inositol 1 3 4 5 tetrakisphosphate | nucleus | - | ARG82 [YDR173C] | -
inositol 1 3 4 5 triphosphate 6 kinase nucleus | ATP + 1D myo Inositol 1 3 4 5 tetrakisphosphate => ADP + H + 1D myo Inositol 1 3 4 5 6 pentakisphosphate | nucleus | - | ARG82 [YDR173C] | -
myo Inositol 1 phosphate synthase | D Glucose 6 phosphate => 1D myo Inositol 1 phosphate | cytosol | 5.5.1.4 | INO1 [YJL153C] | -
5 diphosphoinositol 1 2 3 4 6 pentakisphosphate diphosphohydrolase | H2O + 5 Diphosphoinositol pentakisphosphate => H + myo Inositol hexakisphosphate + Phosphate | cytosol | 3.6.1.52 | DDP1 [YOR163W] | -
diphosphoinositol 1 3 4 6 tetrakisphosphate diphosphohydrolase | H2O + Diphosphoinositol tetrakisphosphate => H + 1D myo Inositol 1 3 4 5 6 pentakisphosphate + Phosphate | cytosol | - | DDP1 [YOR163W] | -

Genes: ARG82, INO1, DDP1